. (ModelSEED/MicrobiomeNotebooks): genome-scale metabolic model of Faecalibacterium prausnitzii
File Faecalibacterium-prausnitzii-A2-165-MAF-2 in the GitHub repository ModelSEED/MicrobiomeNotebooks.

The model has 1034 reactions, 1022 metabolites and 656 genes. Metabolites by compartment: cytosol 941, extracellular 81.
The model file names no subsystems; reactions are grouped by the subsystem or pathway that their identifiers have in BiGG, VMH, KEGG or MetaCyc, so a group may be only a fragment of its pathway.

Subsystems (reactions, genes):
- Reactions with no subsystem: 227, 202
- Transport: 87, 119
- Exchange and demand reactions: 84, 0
- Purine metabolism: 58, 37
- Pyrimidine metabolism: 55, 32
- Fatty acid biosynthesis: 38, 17
- Porphyrin and chlorophyll metabolism: 29, 19
- Galactose metabolism: 24, 24
- Arginine and proline metabolism: 20, 26
- Cysteine and methionine metabolism: 17, 17
- Glycine, serine and threonine metabolism: 16, 15
- Nicotinate and nicotinamide metabolism: 16, 9
- Pentose phosphate pathway: 15, 14
- Glycolysis / Gluconeogenesis: 14, 18
- Alanine, aspartate and glutamate metabolism: 14, 21
- Valine, leucine and isoleucine biosynthesis: 13, 8
- Pantothenate and CoA biosynthesis: 12, 11
- Fatty acid elongation: 12, 2
- Phenylalanine, tyrosine and tryptophan biosynthesis: 12, 11
- Lysine biosynthesis: 12, 8
- Methane metabolism: 11, 7
- Histidine metabolism: 11, 10
- Fatty Acid Degradation: 11, 3
- Pentose and glucuronate interconversions: 11, 9
- Amino sugar and nucleotide sugar metabolism: 10, 10
- Terpenoid backbone biosynthesis: 10, 6
- Starch and sucrose metabolism: 9, 9
- One carbon pool by folate: 9, 6
- Glycerophospholipid metabolism: 9, 3
- Thiamine metabolism: 8, 6
- Peptidoglycan biosynthesis: 7, 6
- Valine, leucine and isoleucine degradation: 7, 4
- Folate biosynthesis: 6, 6
- Propanoate metabolism: 6, 8
- Riboflavin metabolism: 6, 1
- Pyruvate metabolism: 6, 8
- biotin biosynthesis I: 6, 4
- methanofuran biosynthesis: 6, 0
- Streptomycin biosynthesis: 5, 6
- Lysine degradation: 5, 2
- Glyoxylate and dicarboxylate metabolism: 5, 7
- Vitamin B6 metabolism: 5, 3
- Benzoate degradation: 4, 1
- Citrate cycle (TCA cycle): 4, 4
- Taurine and hypotaurine metabolism: 4, 2
- molybdenum cofactor biosynthesis: 4, 5
- archaetidylserine and archaetidylethanolamine biosynthesis: 4, 0
- Fructose and mannose metabolism: 3, 3
- Carbon fixation in photosynthetic organisms: 3, 3
- Ubiquinone and other terpenoid-quinone biosynthesis: 3, 8
- Nitrogen metabolism: 3, 1
- D-Glutamine and D-glutamate metabolism: 3, 3
- Phenylalanine metabolism: 2, 7
- Biotin metabolism: 2, 2
- Glutathione metabolism: 2, 3
- Tyrosine metabolism: 2, 1
- D-Alanine metabolism: 2, 2
- Sulfur metabolism: 2, 1
- long-chain fatty acid activation: 2, 3
- coenzyme M biosynthesis I: 2, 0
- archaetidylinositol biosynthesis: 2, 0
- methylglyoxal degradation VI: 1, 1
- Biosynthesis of siderophore group nonribosomal peptides: 1, 1
- S-adenosyl-L-methionine cycle I: 1, 1
- (aminomethyl)phosphonate degradation: 1, 1
- 2-deoxy-D-glucose 6-phosphate degradation: 1, 1
- Cyanoamino acid metabolism: 1, 1
- L-lysine biosynthesis I: 1, 1
- L-idonate degradation: 1, 1
- rubber biosynthesis: 1, 1
- glycerol degradation V: 1, 1
- Butanoate metabolism: 1, 3
- ophiobolin F biosynthesis: 1, 1
- aerobic respiration I (cytochrome c): 1, 2
- Selenocompound metabolism: 1, 1
- Carbon fixation pathways in prokaryotes: 1, 2
- Glycerolipid metabolism: 1, 1
- Aminobenzoate degradation: 1, 1
- superpathway of histidine, purine, and pyrimidine biosynthesis: 1, 1
- Lipopolysaccharide biosynthesis: 1, 3
- 9-decynoate biosynthesis: 1, 3
- muropeptide degradation: 1, 1
- sedoheptulose bisphosphate bypass: 1, 4
- lactate biosynthesis (archaea): 1, 1
- superpathway of branched chain amino acid biosynthesis: 1, 1
- thiamine diphosphate biosynthesis I (E. coli): 1, 1
- methylerythritol phosphate pathway I: 1, 1
- thioredoxin pathway: 1, 1
- thiazole biosynthesis I (facultative anaerobic bacteria): 1, 1
- glycogen degradation I: 1, 2
- thiazole component of thiamine diphosphate biosynthesis I: 1, 3
- tetrahydromethanopterin biosynthesis: 1, 1
- Tryptophan metabolism: 1, 0
- aminopropanol phosphate biosynthesis II: 1, 0
- L-lysine degradation VII: 1, 0
- Inositol phosphate metabolism: 1, 0
- 1D-myo-inositol hexakisphosphate biosynthesis III (Spirodela polyrrhiza): 1, 0
- superpathway of cytosolic glycolysis (plants), pyruvate dehydrogenase and TCA cycle: 1, 0

Biomass reaction GramNegativeBiomass: 0.0332 DNA + 0.6256 Protein + 0.2202 mRNA + 0.00548423 CoM + 0.00548423 5-O-({[(2S)-1-{[(1S)-1-carboxylato-4-{[(1S)-1-carboxylato-4-{[(1S)-1,3-dicarboxylatopropyl]amino}-4-oxobutyl]amino}-4-oxobutyl]amino}-1-oxopropan-2-yl]oxy}phosphinato)-1-deoxy-1-(8-hydroxy-2,4-dioxo-2H-pyrimido[4,5-b]quinolin-3-id-10(4H)-yl)-D-ribitol + 0.00548423 Calomide + 0.00548423 HTP + 0.00548423 Tetrahydrofolate + 0.00548423 Acetyl-CoA + 0.00548423 CoA + 0.00548423 NAD + 0.00548423 NADH + 0.00548423 NADP + 0.00548423 NADPH + 0.00548423 Succinyl-CoA + 0.00548423 methanofuran b + 0.00548423 Putrescine + 0.00548423 Spermidine + 0.00548423 ACP + 0.0106068 2,3-bis-O-geranylgeranyl-sn-glycero-1-phosphoethanolamine + 0.0106068 (2S)-2,3-bis{[(3R,7R,11R)-3,7,11,15-tetramethylhexadecyl]oxy}propyl (1S,2R,3S,4S,5R,6R)-2,3,4,6-tetrahydroxy-5-(phosphonatooxy)cyclohexyl phosphate + 0.0106068 2,3-O-diphytanyl-sn-glycero-1-phospho-myo-inositol + 0.0106068 2,3-O-phytanyl-sn-glycero-1-phosphoethanolamine + 0.0106068 (2S,8S,12E,16E,20E)-2-azaniumyl-13,17,21,25-tetramethyl-5-oxido-8-{[(2E,6E,10E)-3,7,11,15-tetramethylhexadeca-2,6,10,14-tetraen-1-yl]oxy}-4,6,10-trioxa-5-phosphahexacosa-12,16,20,24-tetraen-1-oate 5-oxide + 0.0106068 (2S,8S,13R,17R,21R)-2-azaniumyl-13,17,21,25-tetramethyl-5-oxido-8-{[(3R,7R,11R)-3,7,11,15-tetramethylhexadecyl]oxy}-4,6,10-trioxa-5-phosphahexacosan-1-oate 5-oxide + 0.00432681 UDP-glucose + 0.00432681 UDP-galactose + 0.00432681 UDP-N-acetyl-D-galactosamine + 0.00432681 UDPglucuronate + 40 ATP + 40 H2O => 0.00548423 Dimethylbenzimidazole + 0.00548423 Cobinamide + 39.9945 ADP + 0.00548423 apo-ACP + 39.9945 Phosphate + 40 H+ + Biomass